# Cardiolipin Biosynthesis CL(13:0/i-16:0/a-21:0/i-22:0) (SMP0198143)

Organism: Homo sapiens
Category: Metabolite Pathway / Metabolic

## Description
Cardiolipin (CL) is an important component of the inner mitochondrial membrane where it constitutes about 20% of the total lipid composition. It is essential for the optimal function of numerous enzymes that are involved in mitochondrial energy metabolism (Wikipedia). Cardiolipin biosynthesis occurs mainly in the mitochondria, but there also exists an alternative synthesis route for CDP-diacylglycerol that takes place in the endoplasmic reticulum. This second route may supplement this pathway. All membrane-localized enzymes are coloured dark green in the image. First, dihydroxyacetone phosphate (or glycerone phosphate) from glycolysis is used by the cytosolic enzyme glycerol-3-phosphate dehydrogenase [NAD(+)] to synthesize sn-glycerol 3-phosphate. Second, the mitochondrial outer membrane enzyme glycerol-3-phosphate acyltransferase esterifies an acyl-group to the sn-1 position of sn-glycerol 3-phosphate to form 1-acyl-sn-glycerol 3-phosphate (lysophosphatidic acid or LPA). Third, the enzyme 1-acyl-sn-glycerol-3-phosphate acyltransferase converts LPA into phosphatidic acid (PA or 1,2-diacyl-sn-glycerol 3-phosphate) by esterifying an acyl-group to the sn-2 position of the glycerol backbone. PA is then transferred to the inner mitochondrial membrane to continue cardiolipin synthesis. Fourth, magnesium-dependent phosphatidate cytidylyltransferase catalyzes the conversion of PA into CDP-diacylglycerol. Fifth, CDP-diacylglycerol--glycerol-3-phosphate 3-phosphatidyltransferase synthesizes phosphatidylglycerophosphate (PGP). Sixth, phosphatidylglycerophosphatase and protein-tyrosine phosphatase dephosphorylates PGP to form phosphatidylglycerol (PG). Last, cardiolipin synthase catalyzes the synthesis of cardiolipin by transferring a phosphatidyl group from a second CDP-diacylglycerol to PG. It requires a divalent metal cation cofactor.

## Reactions among these elements
1. Dihydroxyacetone phosphate + NADH => Glycerol 3-phosphate + NAD; enzyme: Glycerol-3-phosphate dehydrogenase [NAD(+)], cytoplasmic (GPD1)

## Proteins
Glycerol-3-phosphate dehydrogenase [NAD(+)], cytoplasmic (GPD1, P21695); 1-Acyl-sn-glycerol-3-phosphate acyltransferase epsilon (AGPAT5, Q9NUQ2); Phosphatidate cytidylyltransferase 2 (CDS2, O95674); CDP-diacylglycerol--glycerol-3-phosphate 3-phosphatidyltransferase, mitochondrial (PGS1, Q32NB8); Phosphatidylglycerophosphatase and protein-tyrosine phosphatase 1 (PTPMT1, Q8WUK0); Cardiolipin synthase (CRLS1, Q9UJA2); Glycerol-3-phosphate acyltransferase

## Genes in the diagram
GPAM

## Metabolites
CDP-DG(a-21:0/i-22:0); Coenzyme A; Cytidine monophosphate; Cytidine triphosphate; Dihydroxyacetone phosphate; Glycerol 3-phosphate; Hydrogen Ion; Isohexadecanoyl-CoA; NAD; NADH; PG(16:0/16:0); Phosphate; Pyrophosphate; Tridecanoyl-CoA; Water

## References
PMID 16678169, PMID 21173190, PMID 22409430, PMID 18238778, PMID 16460752, PMID 24549054, PMID 7772607, PMID 14702039, PMID 17974005